One subsystem of Path2Models BMID000000141536, a genome-scale metabolic model of Thermoanaerobacter mathranii (strain DSM 11426 / CIP 108742 / A3): 35 reactions and 37 genes.
The model assigns no subsystems; reactions are grouped by the KEGG pathway of their KEGG reaction, so a group may be only a fragment of its pathway. Arrows are two-way because the pipeline did not curate directions.

- UDP-D-glucose(2-) ⇌ UDP-alpha-D-galactose in the intracellular. UDP-glucose 4-epimerase (EC 5.1.3.2), encoded by Tmath_1711.
- alpha-D-galactose 1-phosphate(2-) + UDP-D-glucose(2-) ⇌ alpha-D-glucose 1-phosphate(2-) + UDP-alpha-D-galactose in the intracellular. UDP-glucose:alpha-D-galactose-1-phosphate uridylyltransferase (EC 2.7.7.12), encoded by Tmath_0315 or Tmath_1713.
- alpha-D-glucose 6-phosphate(2-) ⇌ alpha-D-glucose 1-phosphate(2-) in the intracellular. alpha-D-Glucose 1-phosphate 1,6-phosphomutase (EC 5.4.2.10, 5.4.2.2, 5.4.2.5, 5.4.2.6, 5.4.2.8), encoded by Tmath_0765.
- H(+) + diphosphate(3-) + UDP-D-glucose(2-) ⇌ H(+) + UTP (3-) + alpha-D-glucose 1-phosphate(2-) in the intracellular. UTP:alpha-D-glucose-1-phosphate uridylyltransferase (EC 2.7.7.9), encoded by Tmath_0766 or Tmath_0949.
- H(+) + diphosphate(3-) + UDP-N-acetyl-alpha-D-glucosamine(2-) ⇌ H(+) + UTP (3-) + N-acetyl-alpha-D-glucosamine 1-phosphate(2-) in the intracellular. UTP:N-acetyl-alpha-D-glucosamine-1-phosphate uridylyltransferase (EC 2.7.7.23), encoded by Tmath_2146.
- H(+) + CoA + N-acetyl-alpha-D-glucosamine 1-phosphate(2-) ⇌ acetyl-CoA(4-) + alpha-D-glucosamine 1-phosphate(1-) in the intracellular. Acetyl-CoA:D-glucosamine-1-phosphate N-acetyltransferase (EC 2.3.1.157), encoded by Tmath_2146.
- H(+) + CoA + N-acetyl-D-glucosamine 6-phosphate ⇌ acetyl-CoA(4-) + 2-ammonio-2-deoxy-D-glucopyranose 6-phosphate(1-) in the intracellular. acetyl-CoA:D-glucosamine-6-phosphate N-acetyltransferase (EC 2.3.1.4), encoded by Tmath_0287.
- L-glutamine zwitterion + beta-D-fructofuranose 6-phosphate(2-) ⇌ 2-ammonio-2-deoxy-D-glucopyranose 6-phosphate(1-) + L-glutamate in the intracellular. L-glutamine:D-fructose-6-phosphate isomerase (deaminating) (EC 2.6.1.16), encoded by Tmath_1867 or Tmath_1041 or Tmath_1537.
- H2O + 2-ammonio-2-deoxy-D-glucopyranose 6-phosphate(1-) ⇌ NH4(+) + beta-D-fructofuranose 6-phosphate(2-) in the intracellular. D-glucosamine-6-phosphate aminohydrolase (ketol isomerizing) (EC 3.5.99.6), encoded by Tmath_1041 or Tmath_1537 or Tmath_1867.
- beta-D-fructofuranose 6-phosphate(2-) ⇌ alpha-D-glucose 6-phosphate(2-) in the intracellular. alpha-D-Glucose 6-phosphate ketol-isomerase (EC 5.3.1.9), encoded by Tmath_1594.
- 2 H(+) + alpha-D-glucose 6-phosphate(2-) + Protein histidine ⇌ D-glucopyranose + Protein N(pi)-phospho-L-histidine in the intracellular. Protein-N(pai)-phosphohistidine:sugar N(pai)-phosphotransferase (EC 2.7.1.69), encoded by Tmath_0525.
- 2 H(+) + D-mannopyranose 6-phosphate(2-) + Protein histidine ⇌ D-mannopyranose + Protein N(pi)-phospho-L-histidine in the intracellular. Protein-N(pai)-phosphohistidine:sugar N(pai)-phosphotransferase (EC 2.7.1.69), encoded by Tmath_0222 or Tmath_0223 or Tmath_0224 or Tmath_0225.
- 2 H(+) + N-acetyl-beta-muramate 6-phosphate + Protein histidine ⇌ N-acetylmuramate + Protein N(pi)-phospho-L-histidine in the intracellular. Protein-N(pai)-phosphohistidine:sugar N(pai)-phosphotransferase (EC 2.7.1.69), encoded by Tmath_0525.
- 2 H(+) + N-acetyl-D-glucosamine 6-phosphate + Protein histidine ⇌ N-acetyl-D-glucosamine + Protein N(pi)-phospho-L-histidine in the intracellular. Protein-N(pai)-phosphohistidine:sugar N(pai)-phosphotransferase (EC 2.7.1.69), encoded by Tmath_0524.
- N,N'-diacetylchitobiose + H2O ⇌ 2 N-acetyl-D-glucosamine in the intracellular. chitobiose N-acetylglucosaminohydrolase (EC 3.2.1.52), encoded by Tmath_0275.
- H(+) + D-mannopyranose 6-phosphate(2-) + ADP ⇌ D-mannopyranose + ATP in the intracellular. ATP:D-mannose 6-phosphotransferase (EC 2.7.1.1, 2.7.1.7), encoded by Tmath_0222 or Tmath_0223 or Tmath_0224 or Tmath_0225.
- H(+) + alpha-D-glucose 6-phosphate(2-) + ADP ⇌ ATP + alpha-D-glucose in the intracellular. ATP:alpha-D-glucose 6-phosphotransferase (EC 2.7.1.1, 2.7.1.2), encoded by Tmath_0139 or Tmath_1742.
- an oligophosphate + alpha-D-glucose ⇌ an oligophosphate + alpha-D-glucose 6-phosphate(2-) in the intracellular. Polyphosphate:D-glucose 6-phosphotransferase (EC 2.7.1.63), encoded by Tmath_0139 or Tmath_1742.
- H(+) + ADP + beta-D-fructofuranose 6-phosphate(2-) ⇌ beta-D-fructofuranose + ATP in the intracellular. ATP:D-fructose 6-phosphotransferase (EC 2.7.1.1, 2.7.1.4), encoded by Tmath_1672.
- beta-D-fructofuranose 6-phosphate(2-) ⇌ D-mannopyranose 6-phosphate(2-) in the intracellular. D-mannose-6-phosphate aldose-ketose-isomerase (EC 5.3.1.8), encoded by Tmath_1550.
- alpha-D-mannose 1-phosphate(2-) ⇌ D-mannopyranose 6-phosphate(2-) in the intracellular. D-mannose 6-phosphate 1,6-phosphomutase (EC 5.4.2.8), encoded by Tmath_0765 or Tmath_1787.
- H2O + N-acetyl-D-glucosamine 6-phosphate ⇌ acetate + 2-ammonio-2-deoxy-D-glucopyranose 6-phosphate(1-) in the intracellular. N-Acetyl-D-glucosamine-6-phosphate amidohydrolase (EC 3.5.1.25), encoded by Tmath_0287.
- alpha-D-glucosamine 1-phosphate(1-) ⇌ 2-ammonio-2-deoxy-D-glucopyranose 6-phosphate(1-) in the intracellular. D-Glucosamine 1-phosphate 1,6-phosphomutase (EC 5.4.2.10, 5.4.2.2), encoded by Tmath_1868.
- H(+) + diphosphate(3-) + UDP-alpha-D-galactose ⇌ H(+) + UTP (3-) + alpha-D-galactose 1-phosphate(2-) in the intracellular. UTP:alpha-D-galactose-1-phosphate uridylyltransferase (EC 2.7.7.10), encoded by Tmath_0315 or Tmath_1713.
- H(+) + alpha-D-galactose 1-phosphate(2-) + ADP ⇌ ATP + D-galactopyranose in the intracellular. ATP:D-galactose 1-phosphotransferase (EC 2.7.1.6), encoded by Tmath_1712.
- H2O + UDP-N-acetyl-alpha-D-glucosamine(2-) ⇌ H(+) + UDP + N-acetyl-alpha-D-mannosamine in the intracellular. UDP-N-acetyl-D-glucosamine 2-epimerase (EC 3.2.1.-, 3.2.1.183, 5.1.3.14), encoded by Tmath_0190.
- UDP-N-acetyl-alpha-D-glucosamine(2-) ⇌ UDP-N-acetyl-alpha-D-mannosamine in the intracellular. UDP-N-acetyl-D-glucosamine 2-epimerase (EC 5.1.3.14), encoded by Tmath_0190.
- UDP-N-acetyl-alpha-D-glucosamine(2-) + phosphoenolpyruvate ⇌ UDP-N-acetyl-3-O-(1-carboxylatovinyl)-alpha-D-glucosamine + phosphate in the intracellular. Phosphoenolpyruvate:UDP-N-acetyl-D-glucosamine 1-carboxyvinyl-transferase (EC 2.5.1.7), encoded by Tmath_0193 or Tmath_1472 or Tmath_2217.
- H(+) + NADH(2-) + UDP-N-acetyl-3-O-(1-carboxylatovinyl)-alpha-D-glucosamine ⇌ UDP-N-acetyl-alpha-D-muramate + NAD(+) in the intracellular. UDP-N-acetylmuramate:NADP+ oxidoreductase (EC 1.1.1.158), encoded by Tmath_1638.
- H(+) + UDP-N-acetyl-3-O-(1-carboxylatovinyl)-alpha-D-glucosamine + NADPH ⇌ NADP(+) + UDP-N-acetyl-alpha-D-muramate in the intracellular. UDP-N-acetylmuramate:NADP+ oxidoreductase (EC 1.1.1.158), encoded by Tmath_1638.
- (R)-lactate + N-acetyl-D-glucosamine 6-phosphate ⇌ N-acetyl-beta-muramate 6-phosphate + H2O in the intracellular. N-acetylmuramate 6-phosphate hydro-lyase (N-acetyl-D-glucosamine 6-phosphate forming) (EC 4.2.1.126), encoded by Tmath_0267.
- H2O + 2,4-diacetamido-2,4,6-trideoxy-beta-L-altrose + phosphoenolpyruvate ⇌ pseudaminate + phosphate in the intracellular. phosphoenolpyruvate:2,4-bis(acetylamino)-2,4,6-trideoxy-beta-L-altropyranose transferase (phosphate-hydrolysing, 2,7-acetylamino-transfering, 2-carboxy-2-oxoethyl-forming) (EC 2.5.1.97), encoded by Tmath_0718.
- H(+) + GTP + alpha-D-mannose 1-phosphate(2-) ⇌ diphosphate(3-) + GDP-alpha-D-mannose in the intracellular. GTP:alpha-D-mannose-1-phosphate guanylyltransferase (EC 2.7.7.13), encoded by Tmath_0114 or Tmath_0724 or Tmath_1787.
- H(+) + GDP-alpha-D-mannose + phosphate ⇌ H(+) + GDP(2-) + alpha-D-mannose 1-phosphate(2-) in the intracellular. GDP:D-mannose-1-phosphate guanylyltransferase (EC 2.7.7.22), encoded by Tmath_0114 or Tmath_0724 or Tmath_1787.
- H2O + Arabinan ⇌ L-arabinopyranose + Arabinan in the intracellular. alpha-L-arabinan arabinofuranohydrolase (EC 3.2.1.55), encoded by Tmath_1690 or Tmath_1691.

Subsystem: Amino sugar and nucleotide sugar metabolism